One subsystem of P3_B4 (Mvgnu/glyclact), a genome-scale metabolic model of an organism or community that the file does not name: 5 reactions and 4 genes.
The model file names no subsystems; reactions are grouped by the subsystem or pathway that their identifiers have in BiGG, VMH, KEGG or MetaCyc, so a group may be only a fragment of its pathway.

1. A6PAG
   ATP + D-Galactose => ADP + D-Galactose 6-phosphate + H+  (cytosol)
   Genes: IMMFLOJA_03853

2. A6PAG2
   ATP + Beta D-Galactose => ADP + D-Galactose 6-phosphate + H+  (cytosol)
   Genes: IMMFLOJA_03853

3. D Fructose 1 phosphate D glyceraldehyde 3 phosphate lyase, EC 4.1.2.13
   D-Fructose 1-phosphate <=> Dihydroxyacetone phosphate + D-Glyceraldehyde  (cytosol)
   Genes: IMMFLOJA_05882

4. Mannose 1 phosphate guanylyltransferase, EC 2.7.7.13
   GTP + H+ + D-Mannose 1-phosphate => GDP-D-mannose + Diphosphate  (cytosol)
   Genes: IMMFLOJA_01599

5. D sorbitol dehydrogenase  D fructose producing, EC 1.1.1.14, 1.1.1.15
   NAD+ + D-Sorbitol => D-Fructose + H+ + NADH  (cytosol)
   Genes: IMMFLOJA_04066

Subsystem: Fructose and mannose metabolism